A KEGG organism pathway
Organism: Halomonas chromatireducens (Prokaryotes > Bacteria > other Gammaproteobacteria > Halomonas)
Derived from the reference map by orthology, which does not show that the pathway is active here.

Reactions
  2-Hydroxymuconate <=> gamma-Oxalocrotonate (R03966, EC 5.3.2.6). Catalysed by 4-oxalocrotonate tautomerase: LOKO_03222.
  2-Hydroxy-5-methyl-cis,cis-muconate <=> 2-Oxo-5-methyl-cis-muconate (R05389, EC 5.3.2.6). Catalysed by 4-oxalocrotonate tautomerase: LOKO_03222.
  trans-3-Hydroxycinnamate => trans-2,3-Dihydroxycinnamate. trans-3-Hydroxycinnamate + Oxygen + NADH + H+ <=> trans-2,3-Dihydroxycinnamate + H2O + NAD+ (R06787, EC 1.14.13.127). Catalysed by 3-(3-hydroxy-phenyl)propionate hydroxylase: pcpB (LOKO_00974), mhpA (LOKO_00984).
  Phenol => 4-Hydroxybenzoate. 4-Hydroxybenzoate <=> Phenol + CO2 (R01238, EC 4.1.1.61). Catalysed by flavin prenyltransferase: LOKO_01248.
  3-(3-Hydroxyphenyl)propanoic acid => 3-(2,3-Dihydroxyphenyl)propanoate. 3-(3-Hydroxyphenyl)propanoic acid + Oxygen + NADH + H+ <=> 3-(2,3-Dihydroxyphenyl)propanoate + H2O + NAD+ (R06786, EC 1.14.13.127). Catalysed by 3-(3-hydroxy-phenyl)propionate hydroxylase: pcpB, mhpA.
  1-Hydroxymethylnaphthalene => 1-Naphthaldehyde. 1-Hydroxymethylnaphthalene + NAD+ <=> 1-Naphthaldehyde + NADH + H+ (R06917, EC 1.1.1.1). Catalysed by S-(hydroxymethyl)glutathione dehydrogenase / alcohol dehydrogenase: frmA (LOKO_02165); alcohol dehydrogenase, propanol-preferring: LOKO_01817.
  (2-Naphthyl)methanol => 2-Naphthaldehyde. (2-Naphthyl)methanol + NAD+ <=> 2-Naphthaldehyde + NADH + H+ (R06927, EC 1.1.1.1). Catalysed by S-(hydroxymethyl)glutathione dehydrogenase / alcohol dehydrogenase: frmA; alcohol dehydrogenase, propanol-preferring: LOKO_01817.

This pathway is Degradation of aromatic compounds - Halomonas chromatireducens.
KEGG pathway hco01220
Class: Pathway map
